Biosynthesis of unsaturated fatty acids - Plasmodium falciparum HB3
KEGG pathway pfh01040
Organism: Plasmodium falciparum HB3 (Eukaryotes > Protists > Alveolates > Apicomplexans)
The steps and any description are KEGG's general ones. This genome's genes are matched to them by orthology.
Class: Metabolism > Lipid metabolism

[Reactions]
3-Oxostearoyl-CoA + NADPH + H+ => NADP+ + 3-Hydroxyoctadecanoyl-CoA. 3-Oxostearoyl-CoA + NADPH + H+ <=> 3-Hydroxyoctadecanoyl-CoA + NADP+ (R07759, EC 1.1.1.330). Catalysed by 17beta-estradiol 17-dehydrogenase / very-long-chain 3-oxoacyl-CoA reductase: PFHG_01855.
3-Hydroxyoctadecanoyl-CoA => (2E)-Octadecenoyl-CoA. 3-Hydroxyoctadecanoyl-CoA <=> (2E)-Octadecenoyl-CoA + H2O (R07760, EC 4.2.1.134). Catalysed by very-long-chain (3R)-3-hydroxyacyl-CoA dehydratase: PFHG_02827.
Stearoyl-CoA => Oleoyl-CoA. Stearoyl-CoA + 2 Ferrocytochrome b5 + Oxygen + 2 H+ <=> Oleoyl-CoA + 2 Ferricytochrome b5 + 2 H2O (R02222, EC 1.14.19.1). Catalysed by stearoyl-CoA desaturase (Delta-9 desaturase): PFHG_00173.
Palmitoyl-CoA => Palmitoleoyl-CoA. Palmitoyl-CoA + 2 Ferrocytochrome b5 + Oxygen + 2 H+ <=> Palmitoleoyl-CoA + 2 Ferricytochrome b5 + 2 H2O (R12173, EC 1.14.19.1). Catalysed by stearoyl-CoA desaturase (Delta-9 desaturase): PFHG_00173.

[Other genes on the map]
PFHG_01226: hypothetical protein similar to long chain polyunsaturated fatty acid elongation enzyme [K10249; EC 2.3.1.199]
